One subsystem of 483.11 (emmamglass/ProbioticsAndWomensHealth), a genome-scale metabolic model of Neisseria cinerea: 11 reactions and 13 genes.
The model file names no subsystems; reactions are grouped by the subsystem or pathway that their identifiers have in BiGG, VMH, KEGG or MetaCyc, so a group may be only a fragment of its pathway.
The model names genes by KEGG entries, such as dye:EO087_09530. These are probably homologs, not this organism's own genes.

1. CDP-4-dehydro-3,6-dideoxy-D-glucose:NAD+ 3-oxydoreductase, EC 1.17.1.1
   CDP-4-dehydro-3,6-dideoxy-D-glucose + H2O + NAD ⇌ CDP-4-dehydro-6-deoxy-D-glucose + NADH + H+  (cytosol)
   Genes: dye:EO087_09530 or ncz:NCTC10294_00595

2. CDP-4-dehydro-3,6-dideoxy-D-glucose:NADP+ 3-oxydoreductase, EC 1.17.1.1
   H2O + NADP + CDP-4-dehydro-3,6-dideoxy-D-glucose ⇌ NADPH + H+ + CDP-4-dehydro-6-deoxy-D-glucose  (cytosol)
   Genes: dye:EO087_09530 or ncz:NCTC10294_00595

3. UDP-N-acetylmuramate:NADP+ oxidoreductase, EC 1.1.1.158, 1.3.1.98
   UDP-MurNAc + NADP ⇌ NADPH + H+ + UDP-N-acetylglucosamine enolpyruvate  (cytosol)
   Genes: ncz:NCTC10294_00456

4. UDP-N-acetylmuramate:NADP+ oxidoreductase, EC 1.1.1.158, 1.3.1.98
   UDP-MurNAc + NAD ⇌ NADH + H+ + UDP-N-acetylglucosamine enolpyruvate  (cytosol)
   Genes: ncz:NCTC10294_00456

5. Phosphoglucosamine Mutase, EC 5.4.2.10
   D-Glucosamine phosphate ⇌ D-Glucosamine1-phosphate  (cytosol)
   Genes: ncz:NCTC10294_01153

6. Glucosamine-1-Phosphate N-Acetyltransferase, EC 2.3.1.157
   Acetyl-CoA + D-Glucosamine1-phosphate → CoA + H+ + N-Acetyl-D-glucosamine1-phosphate  (cytosol)
   Genes: kim:G3T16_09400 or ncz:NCTC10294_01589

7. Udp-N-Acetylglucosamine Diphosphorylase, EC 2.7.7.23
   N-Acetyl-D-glucosamine1-phosphate + UTP ⇌ PPi + UDP-N-acetylglucosamine  (cytosol)
   Genes: kim:G3T16_09400 or ncz:NCTC10294_01589

8. Phosphoenolpyruvate:Udp-N-Acetyl-D-Glucosamine 1-Carboxyvinyl-Transferase, EC 2.5.1.7
   UDP-N-acetylglucosamine + Phosphoenolpyruvate → UDP-N-acetylglucosamine enolpyruvate + Phosphate  (cytosol)
   Genes: mpli:E1742_16830 or ncz:NCTC10294_01572

9. Udp-N-Acetylglucosamine Hydro-Lyase (Inverting; Udp-2-Acetamido-2,6-Dideoxy-Beta-L-Arabino-Hexos-4-Ulose-Forming), EC 4.2.1.115
   UDP-N-acetylglucosamine → UDP-2-acetamido-2,6-dideoxy-beta-L-arabino-4-hexulose + H2O  (cytosol)
   Genes: halp:DOS48_05285

10. UDP-N-acetyl-D-glucosamine:NAD+ 6-oxidoreductase, EC 1.1.1.136
   H2O + 2 NAD + UDP-N-acetylglucosamine ⇌ UDP-N-acetyl-D-glucosaminouronate + 2 NADH + 3 H+  (cytosol)
   Genes: ncz:NCTC10294_00140

11. chitobiose N-acetylglucosaminohydrolase, EC 3.2.1.52
   Chitobiose + H2O ⇌ 2 N-Acetyl-beta-D-glucosamine  (cytosol)
   Genes: ncz:NCTC10294_00180 or fls:GLV81_17580 or gdj:Gdia_1396

Genes: mpli:E1742_16830, ncz:NCTC10294_01572, dye:EO087_09530, ncz:NCTC10294_00595, ncz:NCTC10294_00456, ncz:NCTC10294_01153, halp:DOS48_05285, ncz:NCTC10294_00180, fls:GLV81_17580, gdj:Gdia_1396, ncz:NCTC10294_00140, kim:G3T16_09400, ncz:NCTC10294_01589

Subsystem: Amino sugar and nucleotide sugar metabolism